# Biosynthesis of various plant secondary metabolites - Streptococcus agalactiae GD201008-001 (serotype Ia)
KEGG pathway sgc00999
Organism: Streptococcus agalactiae GD201008-001 (serotype Ia) (Prokaryotes > Bacteria > Bacilli > Streptococcus)
Projected from a reference pathway through KEGG orthologs, so not all of it need apply to this organism.
Class: Metabolism > Biosynthesis of other secondary metabolites

## Reactions
  L-Methionine => S-Adenosyl-L-methionine. Orthophosphate + Diphosphate + S-Adenosyl-L-methionine <=> ATP + L-Methionine + H2O (R00177, EC 2.5.1.6). Catalysed by S-adenosylmethionine synthetase: metK (A964_0619), metK (A964_0834).
